One subsystem of AGORA2 Staphylococcus epidermidis BVS058A4, a genome-scale metabolic model of Staphylococcus epidermidis BVS058A4, version 2.01: 23 reactions and 15 genes.

reaction | equation | compartment | EC | gene rule | PMID
Carbamoyl-Phosphate Synthase (Glutamine-Hydrolysing) | 2 ATP + L-glutamine + H2O + Bicarbonate -> 2 ADP + Carbamoyl phosphate + L-glutamate + 2 H+ + phosphate | cytosol | 6.3.5.5 | 883130.3.498_4.peg or 883130.3.499_1.peg | -
aspartate carbamoyltransferase | L-aspartate + Carbamoyl phosphate -> N-Carbamoyl-L-aspartate + H+ + phosphate | cytosol | 2.1.3.2 | 883130.3.496_5.peg | -
Dihydroorotase | (S)-dihydroorotate + H2O <-> N-Carbamoyl-L-aspartate + H+ | cytosol | 3.5.2.3 | 883130.3.497_6.peg | -
CTP Synthase (Glutamine) | ATP + L-glutamine + H2O + UTP -> ADP + CTP + L-glutamate + 2 H+ + phosphate | cytosol | 6.3.4.2 | 883130.3.2155_19.peg | -
dihydoorotic acid dehydrogenase (quinone8) | (S)-dihydroorotate + Ubiquinone-8 -> Orotate + Ubiquinol-8 | cytosol | 1.3.5.2 | 883130.3.1326_7.peg | -
Orotidine-5-phosphate pyrophosphate phosphoribosyltransferase | Orotate + 5-Phospho-alpha-D-ribose 1-diphosphate -> Orotidine 5-phosphate + Diphosphate | cytosol | 2.4.2.10 | 883130.3.501_13.peg | -
Orotidine-5-Phosphate Decarboxylase | H+ + Orotidine 5-phosphate -> CO2 + UMP | cytosol | 4.1.1.23 | 883130.3.500_14.peg | -
dihydroorotic acid (menaquinone-8) | (S)-dihydroorotate + Menaquinone 8 -> Menaquinol 8 + Orotate | cytosol | 1.3.5.2 | 883130.3.1326_7.peg | -
Uridine Kinase (ATP:Uridine) | ATP + Uridine -> ADP + H+ + UMP | cytosol | 2.7.1.213, 2.7.1.48 | HMPREF9281_RS07615 or WP_002446596.1 | -
cytidine kinase (dCTP:Cytidine) | Cytidine + dCTP -> CMP + dCDP + H+ | cytosol | 2.7.1.48 | HMPREF9281_RS07615 | -
cytidine kinase (dUTP:Cytidine) | Cytidine + dUTP -> CMP + dUDP + H+ | cytosol | 2.7.1.48 | HMPREF9281_RS07615 | -
cytidine kinase (dATP:Cytidine) | Cytidine + dATP -> CMP + dADP + H+ | cytosol | 2.7.1.48 | HMPREF9281_RS07615 | -
cytidine kinase (dGTP:Cytidine) | Cytidine + dGTP -> CMP + dGDP + H+ | cytosol | 2.7.1.48 | HMPREF9281_RS07615 | -
cytidine kinase (dTTP:Cytidine) | Cytidine + dTTP -> CMP + dTDP + H+ | cytosol | 2.7.1.48 | HMPREF9281_RS07615 | -
uridine kinase (GTP:Uridine) | GTP + Uridine -> GDP + H+ + UMP | cytosol | 2.7.1.48 | HMPREF9281_RS07615 or WP_002446596.1 | -
uridine kinase (ITP:Uridine) | ITP(3-) + Uridine -> H+ + IDP(3-) + UMP | cytosol | 2.7.1.48 | HMPREF9281_RS07615 or WP_002446596.1 | -
uridine kinase (UTP:Uridine) | Uridine + UTP -> H+ + UDP + UMP | cytosol | 2.7.1.48 | HMPREF9281_RS07615 | -
uridine kinase (dCTP:Uridine) | dCTP + Uridine -> dCDP + H+ + UMP | cytosol | 2.7.1.48 | HMPREF9281_RS07615 | -
uridine kinase (dUTP:Uridine) | dUTP + Uridine -> dUDP + H+ + UMP | cytosol | 2.7.1.48 | HMPREF9281_RS07615 | -
uridine kinase (dATP:Uridine) | dATP + Uridine -> dADP + H+ + UMP | cytosol | 2.7.1.48 | HMPREF9281_RS07615 | -
uridine kinase (dGTP:Uridine) | dGTP + Uridine -> dGDP + H+ + UMP | cytosol | 2.7.1.48 | HMPREF9281_RS07615 | -
uridine kinase (dTTP:Uridine) | dTTP + Uridine -> dTDP + H+ + UMP | cytosol | 2.7.1.48 | HMPREF9281_RS07615 | -
yUMP synthetase | alpha-D-Ribose 5-phosphate + uracil <-> H2O + Pseudouridine 5-phosphate | cytosol | 4.2.1.70 | (HMPREF9281_RS01900 and HMPREF9281_RS09210) or unknown genes and HMPREF9281_RS08175 and HMPREF9281_RS09570 and unknown gene and HMPREF9281_RS07000) | -

Genes: 883130.3.496_5.peg, 883130.3.498_4.peg, 883130.3.499_1.peg, 883130.3.2155_19.peg, 883130.3.1326_7.peg, 883130.3.497_6.peg, 883130.3.500_14.peg, 883130.3.501_13.peg, HMPREF9281_RS07615, WP_002446596.1, HMPREF9281_RS01900, HMPREF9281_RS09210, HMPREF9281_RS08175, HMPREF9281_RS09570, HMPREF9281_RS07000

Subsystem: Pyrimidine synthesis